Pathway: Novobiocin biosynthesis - Aeromonas hydrophila J-1
KEGG pathway ahj00401
Organism: Aeromonas hydrophila J-1 (Prokaryotes > Bacteria > other Gammaproteobacteria > Aeromonas)
The steps and any description are KEGG's general ones. This genome's genes are matched to them by orthology.
Class: Metabolism > Biosynthesis of other secondary metabolites

Reactions:
- L-Tyrosine <=> 3-(4-Hydroxyphenyl)pyruvate. L-Tyrosine + 2-Oxoglutarate <=> 3-(4-Hydroxyphenyl)pyruvate + L-Glutamate (R00734, EC 2.6.1.1, 2.6.1.57, 2.6.1.9). Catalysed by aspartate aminotransferase: V469_07585; histidinol-phosphate aminotransferase: V469_10625; aromatic-amino-acid transaminase: V469_19965.
- Prephenate => 3-(4-Hydroxyphenyl)pyruvate. Prephenate + NAD+ <=> 3-(4-Hydroxyphenyl)pyruvate + CO2 + NADH + H+ (R01728, EC 1.3.1.12). Catalysed by chorismate mutase / prephenate dehydrogenase: tyrA (V469_14135).
